AGORA2 Escherichia coli KTE60: Starch and sucrose metabolism
Organism: Escherichia coli KTE60
26 reactions and 28 genes.

1. Amylomaltase (maltotriose) (AMALT1), EC 2.4.1.25
   Maltose + maltotriose -> D-glucose + Maltotetraose  (cytosol)
   Genes: A1SS_RS13315

2. beta-glucosidase (methyl-alpha-D-glucoside) (MADGBG), EC 3.2.1.21
   H2O + alpha-Methyl-D-glucoside <-> D-glucose + methanol  (cytosol)
   Genes: WP_000871498.1

3. beta-glucosidase (MBDGBG), EC 3.2.1.21
   H2O + beta-Methylglucoside <-> D-glucose + methanol  (cytosol)
   Genes: WP_000871498.1

4. Maltose phosphorylase (MLTP4), EC 2.4.1.8
   Maltose + phosphate <-> beta D-Glucose 1-phosphate + D-glucose  (cytosol)
   Genes: A1SS_RS03685 and A1SS_RS03685

5. alpha,alpha-Trehalose:orthophosphate beta-D-glucosyltransferase (TREGLUDR2), EC 2.4.1.64
   phosphate + Trehalose <-> beta D-Glucose 1-phosphate + D-glucose  (cytosol)
   Genes: A1SS_RS03685 and A1SS_RS03685

6. Sucrose:sucrose 1F-beta-D-fructosyltransferase (S1FBFRCTSLT)
   2 Sucrose <-> 1F-beta-D-Fructosylsucrose + D-glucose  (cytosol)
   Genes: WP_001304764.1 or A1SS_RS06170

7. Amylomaltase (maltotetraose) (AMALT2), EC 2.4.1.25
   Maltose + Maltotetraose -> D-glucose + maltopentaose  (cytosol)
   Genes: A1SS_RS13315

8. Amylomaltase (maltopentaose) (AMALT3), EC 2.4.1.25
   Maltose + maltopentaose -> D-glucose + Maltohexaose  (cytosol)
   Genes: A1SS_RS13315

9. Amylomaltase (maltohexaose) (AMALT4), EC 2.4.1.25
   Maltose + Maltohexaose -> D-glucose + maltoheptaose  (cytosol)
   Genes: A1SS_RS13315

10. Maltodextrin phosphorylase (maltoheptaose) (MLTP3), EC 2.4.1.1
   maltoheptaose + phosphate <-> D-Glucose 1-phosphate + Maltohexaose  (cytosol)
   Genes: WP_000081882.1 or A1SS_RS13310

11. 3 phospho D glyceroyl phosphate alpha D glucose 1 phosphate 6 phosphotransferase (G16BPSi)
   3-Phospho-D-glyceroyl phosphate + D-Glucose 1-phosphate -> 3-Phospho-D-glycerate + Alpha-D-Glucose 1,6-bisphosphate  (cytosol)
   Genes: A1SS_RS10450

12. D Glucose 1 phosphate D glucose 1 phosphate 6 phosphotransferase irreversible (G1PPTi)
   2 D-Glucose 1-phosphate + H+ -> Alpha-D-Glucose 1,6-bisphosphate + D-glucose  (cytosol)
   Genes: WP_001297976.1

13. Maltodextrin phosphorylase (maltopentaose) (MLTP1), EC 2.4.1.1
   maltopentaose + phosphate <-> D-Glucose 1-phosphate + Maltotetraose  (cytosol)
   Genes: A1SS_RS13310 or WP_000081882.1

14. Maltodextrin phosphorylase (maltohexaose) (MLTP2), EC 2.4.1.1
   Maltohexaose + phosphate <-> D-Glucose 1-phosphate + maltopentaose  (cytosol)
   Genes: WP_000081882.1 or A1SS_RS13310

15. 1,4-beta-D-Glucan glucohydrolase (BGLA), EC 3.2.1.21
   cellobiose + H2O -> 2 D-glucose  (cytosol)
   Genes: WP_000871498.1

16. beta-glucoside kinase, cellobiose kinase (CELLBK)
   ATP + cellobiose -> 6-Phospho-beta-D-glucosyl-(1,4)-D-glucose + ADP + H+  (cytosol)
   Genes: A1SS_RS04920 or WP_001116601.1

17. glycogen synthase (ADPGlc) (GLCS1), EC 2.4.1.21
   ADP alpha-D-glucoside(2-) -> ADP + Glycogen + H+  (cytosol)
   Genes: A1SS_RS13210

18. glycogen phosphorylase (GLCP)
   Glycogen + phosphate -> D-Glucose 1-phosphate  (cytosol)
   Genes: (WP_000081882.1 or A1SS_RS13310) or (WP_000993444.1 or A1SS_RS13215)

19. Alpha-Glucosidase (MALT), EC 3.2.1.20
   H2O + Maltose -> 2 D-glucose  (cytosol)
   Genes: WP_000695438.1 or A1SS_RS08475

20. maltose-6-phosphate hydrolase (MALT6PH), EC 3.2.1.122
   H2O + Maltose 6-phosphate -> D-Glucose 6-phosphate + D-glucose  (cytosol)

21. alpha,alpha-trehalose-phosphate synthase (UDP-forming) (TRE6PS), EC 2.4.1.15
   D-Glucose 6-phosphate + UDPglucose -> H+ + alpha,alpha-Trehalose 6-phosphate + UDP  (cytosol)
   Genes: A1SS_RS00750

22. trehalose-6-phosphate hydrolase (TRE6PH), EC 3.2.1.93
   H2O + alpha,alpha-Trehalose 6-phosphate -> D-Glucose 6-phosphate + D-glucose  (cytosol)
   Genes: A1SS_RS21750

23. trehalose-phosphatase (TRE6PP), EC 3.1.3.12
   H2O + alpha,alpha-Trehalose 6-phosphate -> phosphate + Trehalose  (cytosol)
   Genes: A1SS_RS00745

24. Alpha, Alpha-Trehalase (TREH), EC 3.2.1.28
   H2O + Trehalose -> 2 D-glucose  (cytosol)
   Genes: (WP_000934214.1 or WP_001557836.1 or A1SS_RS04280) or A1SS_RS12735 or (WP_000945903.1 or A1SS_RS02320)

25. maltose O-acetyltransferase (MALTATr), EC 2.3.1.79
   Acetyl-CoA + Maltose <-> Acetyl-maltose + CoA  (cytosol)
   Genes: A1SS_RS08200 or WP_000102539.1

26. UDPglucose Pyrophosphohydrolase (UDPGP), EC 3.6.1.45, 3.6.1.8, 3.6.1.9
   H2O + UDPglucose -> D-Glucose 1-phosphate + 2 H+ + UMP  (cytosol)
   Genes: A1SS_RS08095